A KEGG organism pathway
Organism: Bifidobacterium animalis subsp. lactis Bl12 (Prokaryotes > Bacteria > Actinomycetota > Bifidobacterium)
The steps and any description are KEGG's general ones. This genome's genes are matched to them by orthology.

Reaction sequence 1 (genes listed for only part of it):
(1) CO2 + D-Ribulose 1,5-bisphosphate => 3-Phospho-D-glycerate. Reaction R00024. No gene is listed for this step.
(2) 3-Phospho-D-glycerate => 3-Phospho-D-glyceroyl phosphate. ATP + 3-Phospho-D-glycerate <=> ADP + 3-Phospho-D-glyceroyl phosphate (R01512, EC 2.7.2.3). Catalysed by phosphoglycerate kinase: BL12_04255.
(3) 3-Phospho-D-glyceroyl phosphate => D-Glyceraldehyde 3-phosphate. D-Glyceraldehyde 3-phosphate + Orthophosphate + NAD+ <=> 3-Phospho-D-glyceroyl phosphate + NADH + H+ (R01061, EC 1.2.1.12). Catalysed by glyceraldehyde 3-phosphate dehydrogenase (phosphorylating): gap (BL12_05815).
(4) D-Glyceraldehyde 3-phosphate <=> Glycerone phosphate (R01015, EC 5.3.1.1). Catalysed by triosephosphate isomerase (TIM): tpiA (BL12_04250).
(5) D-Glyceraldehyde 3-phosphate + Glycerone phosphate => D-Fructose 1,6-bisphosphate. D-Fructose 1,6-bisphosphate <=> Glycerone phosphate + D-Glyceraldehyde 3-phosphate (R01068, EC 4.1.2.13). Catalysed by fructose-bisphosphate aldolase, class II: fbaA (BL12_00640).
(6) D-Fructose 1,6-bisphosphate => D-Fructose 6-phosphate. Reaction R00762. No gene is listed for this step.
(7) D-Fructose 6-phosphate + D-Glyceraldehyde 3-phosphate <=> D-Erythrose 4-phosphate + D-Xylulose 5-phosphate (R01067, EC 2.2.1.1). Catalysed by transketolase: tkt (BL12_04210).
(8) D-Erythrose 4-phosphate + Glycerone phosphate => Sedoheptulose 1,7-bisphosphate. Sedoheptulose 1,7-bisphosphate <=> Glycerone phosphate + D-Erythrose 4-phosphate (R01829, EC 4.1.2.13). Catalysed by fructose-bisphosphate aldolase, class II: fbaA.
(9) From the product of step 7: D-Erythrose 4-phosphate + D-Fructose 6-phosphate => Sedoheptulose 7-phosphate + D-Glyceraldehyde 3-phosphate. Sedoheptulose 7-phosphate + D-Glyceraldehyde 3-phosphate <=> D-Erythrose 4-phosphate + D-Fructose 6-phosphate (R08575, EC 2.2.1.2). Catalysed by transaldolase: tal (BL12_04215).
(10) From the product of step 8: Sedoheptulose 1,7-bisphosphate => Sedoheptulose 7-phosphate. Reaction R01845. No gene is listed for this step.
(11) Sedoheptulose 7-phosphate + D-Glyceraldehyde 3-phosphate <=> D-Ribose 5-phosphate + D-Xylulose 5-phosphate (R01641, EC 2.2.1.1). Catalysed by transketolase: tkt.
(12) D-Ribose 5-phosphate <=> D-Ribulose 5-phosphate (R01056, EC 5.3.1.6). Catalysed by ribose 5-phosphate isomerase A: rpiA (BL12_02115).
(13) From the product of step 11: D-Xylulose 5-phosphate => D-Ribulose 5-phosphate. D-Ribulose 5-phosphate <=> D-Xylulose 5-phosphate (R01529, EC 5.1.3.1). Catalysed by ribulose-phosphate 3-epimerase: rpe (BL12_03955).
(14) D-Ribulose 5-phosphate => D-Ribulose 1,5-bisphosphate. Reaction R01523. No gene is listed for this step.

Further reactions:
  Phosphoenolpyruvate => Oxaloacetate. Orthophosphate + Oxaloacetate <=> H2O + Phosphoenolpyruvate + CO2 (R00345, EC 4.1.1.31). Catalysed by phosphoenolpyruvate carboxylase: BL12_00350.

The pathway described above: Carbon fixation in photosynthetic organisms - Bifidobacterium animalis subsp. lactis Bl12
KEGG pathway bani00710
Class: Metabolism > Energy metabolism
